Primary bile acid biosynthesis in Prevotella sp. RUG457 & sp. RUG782 & sp. CAG:386 (metagenomic species pangenome msp_0084)
Subsystem of Gut microbiome atlas model msp_0084, a genome-scale metabolic model of Prevotella sp. RUG457 & sp. RUG782 & sp. CAG:386 (metagenomic species pangenome msp_0084). It holds 12 reactions.
The model file names no subsystems; reactions are grouped by the subsystem or pathway that their identifiers have in BiGG, VMH, KEGG or MetaCyc, so a group may be only a fragment of its pathway.

- H2O + Taurocholate <=> Taurine + Cholate in the cytosol. Taurocholate amidohydrolase (EC 3.5.1.24), no gene assigned.
- H2O + Taurochenodeoxycholate <=> Taurine + Chenodiol in the cytosol. chenodeoxycholoyltaurine amidohydrolase (EC 3.5.1.24, 3.5.1.74), no gene assigned.
- H2O + Glycochenodeoxycholate <=> Glycine + Chenodiol in the cytosol. Glycochenodeoxycholate amidohydrolase (EC 3.5.1.24), no gene assigned.
- H2O + Glycocholate <=> Glycine + Cholate in the cytosol. Glycocholate amidohydrolase (EC 3.5.1.24), no gene assigned.
- H2O + 3alpha,7alpha-Dihydroxy-5beta-cholest-24-enoyl-CoA <=> 3alpha,7alpha,24-Trihydroxy-5beta-cholestanoyl-CoA in the cytosol. rxn03286 (EC 4.2.1.-), no gene assigned.
- NADH + H+ + 3alpha,7alpha-Dihydroxy-5beta-24-oxocholestanoyl-CoA => NAD + 3alpha,7alpha,24-Trihydroxy-5beta-cholestanoyl-CoA in the cytosol. rxn03287 (EC 1.1.1.-), no gene assigned.
- NADH + H+ + 3alpha,7alpha,12alpha-Trihydroxy-5beta-24-oxocholestanoyl-CoA => NAD + 3alpha,7alpha,12alpha,24-Tetrahydroxy-5beta-cholestanoyl-CoA in the cytosol. rxn03289 (EC 1.1.1.-), no gene assigned.
- 3alpha,7alpha,12alpha,24-Tetrahydroxy-5beta-cholestanoyl-CoA <=> H2O + 3alpha,7alpha,12alpha-Trihydroxy-5beta-cholest-24-enoyl-CoA in the cytosol. (24R,25R)-3alpha,7alpha,12alpha,24-tetrahydroxy-5beta-cholestanoyl- (EC 4.2.1.107, 4.2.1.-), no gene assigned.
- NADH + H+ + 7alpha-Hydroxy-5beta-cholestan-3-one => NAD + 5beta-Cholestane-3alpha,7alpha-diol in the cytosol. 3alpha,7alpha-Dihydroxy-5beta-cholestane:NAD+ oxidoreductase (EC 1.1.1.50, 1.1.1.53), no gene assigned.
- NADPH + H+ + 7alpha-Hydroxy-5beta-cholestan-3-one => NADP + 5beta-Cholestane-3alpha,7alpha-diol in the cytosol. 3alpha,7alpha-Dihydroxy-5beta-cholestane:NADP+ oxidoreductase (EC 1.1.1.50, 1.1.1.53), no gene assigned.
- NADH + H+ + 7alpha,12alpha-Dihydroxy-5beta-cholestan-3-one => NAD + 3alpha,7alpha,12alpha-Trihydroxycoprostane in the cytosol. 3alpha,7alpha,12alpha-Trihydroxy-5beta-cholestane:NAD+ (EC 1.1.1.50, 1.1.1.53), no gene assigned.
- NADPH + H+ + 7alpha,12alpha-Dihydroxy-5beta-cholestan-3-one => NADP + 3alpha,7alpha,12alpha-Trihydroxycoprostane in the cytosol. 3alpha,7alpha,12alpha-Trihydroxy-5beta-cholestane:NADP+ (EC 1.1.1.50, 1.1.1.53), no gene assigned.